GCA_013304445.1 (dienerlab/2026_strain_course): L-lysine biosynthesis VI
Organism: an organism or community that the file does not name
8 reactions and 8 genes.

1. ATP:L-aspartate 4-phosphotransferase, EC 2.7.2.4
   ATP + L-Aspartate <-> ADP + 4-Phospho-L-aspartate  (cytosol)
   Genes: JAAITA010000012_1_52 or JAAITA010000027_1_17

2. L-Aspartate-4-semialdehyde:NADP+ oxidoreductase (phosphorylating), EC 1.2.1.11
   Phosphate + NADP + L-Aspartate4-semialdehyde <-> H+ + NADPH + 4-Phospho-L-aspartate  (cytosol)
   Genes: JAAITA010000012_1_87

3. L-Aspartate-4-semialdehyde hydro-lyase (adding pyruvate and cyclizing), EC 4.3.3.7
   Pyruvate + L-Aspartate4-semialdehyde -> H2O + H+ + (2S,4S)-4-Hydroxy-2,3,4,5-tetrahydrodipicolinate  (cytosol)
   Genes: JAAITA010000025_1_16

4. 2,3,4,5-Tetrahydrodipicolinate:NAD+ oxidoreductase, EC 1.17.1.8
   H+ + NADH + (2S,4S)-4-Hydroxy-2,3,4,5-tetrahydrodipicolinate -> H2O + NAD + tetrahydrodipicolinate  (cytosol)
   Genes: JAAITA010000025_1_17

5. LL-2,6-diaminoheptanedioate:2-oxoglutarate aminotransferase, EC 2.6.1.83
   2-Oxoglutarate + LL-2,6-Diaminopimelate <-> H2O + H+ + L-Glutamate + tetrahydrodipicolinate  (cytosol)
   Genes: JAAITA010000010_1_66

6. 2,3,4,5-Tetrahydrodipicolinate:NADP+ oxidoreductase, EC 1.17.1.8
   H+ + NADPH + (2S,4S)-4-Hydroxy-2,3,4,5-tetrahydrodipicolinate -> H2O + NADP + tetrahydrodipicolinate  (cytosol)
   Genes: JAAITA010000025_1_17

7. LL-2,6-Diaminoheptanedioate 2-epimerase, EC 5.1.1.7
   LL-2,6-Diaminopimelate <-> meso-2,6-Diaminopimelate  (cytosol)
   Genes: JAAITA010000003_1_217 or JAAITA010000007_1_88

8. meso-2,6-diaminoheptanedioate carboxy-lyase (L-lysine-forming), EC 4.1.1.20
   H+ + meso-2,6-Diaminopimelate -> CO2 + L-Lysine  (cytosol)

Genes: JAAITA010000012_1_52, JAAITA010000027_1_17, JAAITA010000012_1_87, JAAITA010000025_1_16, JAAITA010000003_1_217, JAAITA010000007_1_88, JAAITA010000025_1_17, JAAITA010000010_1_66